A KEGG organism pathway
Organism: Streptomyces noursei ATCC 11455 (Prokaryotes > Bacteria > Actinomycetota > Streptomyces) (part 1 of 3)
Genes are placed on KEGG's reference pathway by orthology. The organism may not use every step.

Reaction sequence 1:
(1) beta-D-Glucose 6-phosphate <=> D-Glucono-1,5-lactone 6-phosphate. beta-D-Glucose 6-phosphate + NADP+ <=> D-Glucono-1,5-lactone 6-phosphate + NADPH + H+ (R02736, EC 1.1.1.363, 1.1.1.49). Catalysed by glucose-6-phosphate 1-dehydrogenase: zwf (SNOUR_30695). Alternatively: beta-D-Glucose 6-phosphate + NAD+ <=> D-Glucono-1,5-lactone 6-phosphate + NADH + H+ (R10907, EC 1.1.1.363). Catalysed by glucose-6-phosphate 1-dehydrogenase: zwf.
(2) D-Glucono-1,5-lactone 6-phosphate <=> 6-Phospho-D-gluconate. D-Glucono-1,5-lactone 6-phosphate + H2O <=> 6-Phospho-D-gluconate (R02035, EC 3.1.1.31). Catalysed by 6-phosphogluconolactonase: pgl (SNOUR_30685); 6-phosphogluconolactonase: SNOUR_08595.
(3) 6-Phospho-D-gluconate <=> D-Ribulose 5-phosphate. 6-Phospho-D-gluconate + NADP+ <=> D-Ribulose 5-phosphate + CO2 + NADPH + H+ (R01528, EC 1.1.1.44). Catalysed by 6-phosphogluconate dehydrogenase: yqeC (SNOUR_21240). Alternatively: 6-Phospho-D-gluconate + NAD+ <=> D-Ribulose 5-phosphate + CO2 + NADH + H+ (R10221, EC 1.1.1.343). Catalysed by 6-phosphogluconate dehydrogenase: yqeC.
(4) D-Ribulose 5-phosphate <=> D-Xylulose 5-phosphate (R01529, EC 5.1.3.1). Catalysed by ribulose-phosphate 3-epimerase: rpe (SNOUR_33115).
(5) From the product of step 3: D-Ribulose 5-phosphate <=> D-Ribose 5-phosphate. D-Ribose 5-phosphate <=> D-Ribulose 5-phosphate (R01056, EC 5.3.1.6). Catalysed by ribose 5-phosphate isomerase B: rpiB (SNOUR_27190).
(6) D-Ribose 5-phosphate + D-Xylulose 5-phosphate <=> Sedoheptulose 7-phosphate + D-Glyceraldehyde 3-phosphate. Sedoheptulose 7-phosphate + D-Glyceraldehyde 3-phosphate <=> D-Ribose 5-phosphate + D-Xylulose 5-phosphate (R01641, EC 2.2.1.1). Catalysed by transketolase: fas2 (SNOUR_08745), tkt1 (SNOUR_30705), tkt2 (SNOUR_36960).
(7) Sedoheptulose 7-phosphate + D-Glyceraldehyde 3-phosphate <=> D-Erythrose 4-phosphate + D-Fructose 6-phosphate (R08575, EC 2.2.1.2). Catalysed by transaldolase: tal2 (SNOUR_30700).
(8) D-Erythrose 4-phosphate + D-Xylulose 5-phosphate <=> D-Fructose 6-phosphate + D-Glyceraldehyde 3-phosphate. D-Fructose 6-phosphate + D-Glyceraldehyde 3-phosphate <=> D-Erythrose 4-phosphate + D-Xylulose 5-phosphate (R01067, EC 2.2.1.1). Catalysed by transketolase: fas2, tkt1, tkt2.
(9) D-Fructose 6-phosphate <=> alpha-D-Glucose 6-phosphate. alpha-D-Glucose 6-phosphate <=> D-Fructose 6-phosphate (R13199, EC 5.3.1.9). Catalysed by glucose-6-phosphate isomerase: pgi (SNOUR_30680).
(10) alpha-D-Glucose 6-phosphate <=> beta-D-Glucose 6-phosphate (R02739, EC 5.3.1.9). Catalysed by glucose-6-phosphate isomerase: pgi.

Reaction sequence 2:
(1) L-Aspartate <=> 4-Phospho-L-aspartate. ATP + L-Aspartate <=> ADP + 4-Phospho-L-aspartate (R00480, EC 2.7.2.4). Catalysed by aspartate kinase: SNOUR_02040, SNOUR_07215, ask (SNOUR_19785).
(2) 4-Phospho-L-aspartate <=> L-Aspartate 4-semialdehyde. L-Aspartate 4-semialdehyde + Orthophosphate + NADP+ <=> 4-Phospho-L-aspartate + NADPH + H+ (R02291, EC 1.2.1.11). Catalysed by aspartate-semialdehyde dehydrogenase: SNOUR_02045, SNOUR_19780, SNOUR_27145.
(3) L-Aspartate 4-semialdehyde <=> L-2,4-Diaminobutanoate. L-Glutamate + L-Aspartate 4-semialdehyde <=> 2-Oxoglutarate + L-2,4-Diaminobutanoate (R06977, EC 2.6.1.76). Catalysed by diaminobutyrate-2-oxoglutarate transaminase: dat (SNOUR_12795), ectB (SNOUR_30900).
(4) L-2,4-Diaminobutanoate <=> N(gamma)-Acetyldiaminobutyrate. L-2,4-Diaminobutanoate + Acetyl-CoA <=> N(gamma)-Acetyldiaminobutyrate + CoA (R06978, EC 2.3.1.178). Catalysed by L-2,4-diaminobutyric acid acetyltransferase: ectA (SNOUR_30905).
(5) N(gamma)-Acetyldiaminobutyrate <=> Ectoine. N(gamma)-Acetyldiaminobutyrate <=> H2O + Ectoine (R06979, EC 4.2.1.108). Catalysed by L-ectoine synthase: ectC (SNOUR_30895).

Reaction sequence 3:
(1) Sulfate <=> Adenylyl sulfate. ATP + Sulfate <=> Diphosphate + Adenylyl sulfate (R00529, EC 2.7.7.4). Catalysed by sulfate adenylyltransferase subunit 1: SNOUR_11650; sulfate adenylyltransferase subunit 2: mmcV (SNOUR_11645).
(2) Adenylyl sulfate <=> 3'-Phosphoadenylyl sulfate. ATP + Adenylyl sulfate <=> ADP + 3'-Phosphoadenylyl sulfate (R00509, EC 2.7.1.25). Catalysed by adenylylsulfate kinase: SNOUR_11640.
(3) 3'-Phosphoadenylyl sulfate <=> Sulfite. Thioredoxin + 3'-Phosphoadenylyl sulfate <=> Thioredoxin disulfide + Sulfite + Adenosine 3',5'-bisphosphate (R02021, EC 1.8.4.8). Catalysed by phosphoadenosine phosphosulfate reductase: cysH (SNOUR_11635).
(4) Sulfite <=> Hydrogen sulfide. Hydrogen sulfide + 3 NADP+ + 3 H2O <=> Sulfite + 3 NADPH + 3 H+ (R00858, EC 1.8.1.2). Catalysed by sulfite reductase (NADPH) flavoprotein alpha-component: SNOUR_02965. Alternatively: Hydrogen sulfide + 6 Oxidized ferredoxin + 3 H2O <=> Sulfite + 6 Reduced ferredoxin + 6 H+ (R00859, EC 1.8.7.1). Catalysed by sulfite reductase (ferredoxin): sir2 (SNOUR_11625).

Reaction sequence 4:
(1) Acetyl-CoA <=> Acetyl phosphate. Acetyl-CoA + Orthophosphate <=> CoA + Acetyl phosphate (R00230, EC 2.3.1.8). Catalysed by phosphate acetyltransferase: pta (SNOUR_14520).
(2) Acetyl phosphate <=> Acetate. ATP + Acetate <=> ADP + Acetyl phosphate (R00315, EC 2.7.2.1). Catalysed by acetate kinase: ackA (SNOUR_14525).

Reaction sequence 5:
(1) Phosphoenolpyruvate + CO2 <=> Oxaloacetate. Orthophosphate + Oxaloacetate <=> H2O + Phosphoenolpyruvate + CO2 (R00345, EC 4.1.1.31). Catalysed by phosphoenolpyruvate carboxylase: ppc (SNOUR_24730).
(2) Oxaloacetate <=> (S)-Malate. (S)-Malate + NAD+ <=> Oxaloacetate + NADH + H+ (R00342, EC 1.1.1.37). Catalysed by malate dehydrogenase: mdh (SNOUR_17130).

Reaction sequence 6 (genes listed for only part of it):
(1) Acetyl-CoA <=> Pyruvate. 2 Reduced ferredoxin + Acetyl-CoA + CO2 + 2 H+ <=> 2 Oxidized ferredoxin + Pyruvate + CoA (R01196, EC 1.2.7.11). Catalysed by 2-oxoglutarate/2-oxoacid ferredoxin oxidoreductase subunit alpha: korA (SNOUR_23000); 2-oxoglutarate/2-oxoacid ferredoxin oxidoreductase subunit beta: korB (SNOUR_22995).
(2) Pyruvate <=> Phosphoenolpyruvate. ATP + Pyruvate + Orthophosphate <=> AMP + Phosphoenolpyruvate + Diphosphate (R00206, EC 2.7.9.1). Catalysed by pyruvate, orthophosphate dikinase: SNOUR_27780.
(3) Phosphoenolpyruvate <=> Oxaloacetate. Reaction R00345 (ppc), as in step 1 of reaction sequence 5.
(4) Oxaloacetate <=> (S)-Malate. Reaction R00342 (mdh), as in step 2 of reaction sequence 5.
(5) (S)-Malate <=> Fumarate. (S)-Malate <=> Fumarate + H2O (R01082, EC 4.2.1.2). Catalysed by fumarate hydratase, class I: fumB (SNOUR_16110); fumarate hydratase, class II: fumC (SNOUR_16150).
(6) Fumarate <=> Succinate. Quinone + Succinate <=> Hydroquinone + Fumarate (R02164, EC 1.3.5.1). Catalysed by succinate dehydrogenase flavoprotein subunit: SNOUR_15955, SNOUR_16950, SNOUR_30135; succinate dehydrogenase iron-sulfur subunit: SNOUR_15960, sdhB (SNOUR_16955), SNOUR_30130; succinate dehydrogenase cytochrome b subunit: SNOUR_16940, SNOUR_30140; succinate dehydrogenase membrane anchor subunit: SNOUR_16945.
(7) Succinate <=> Succinyl-CoA. ATP + Succinate + CoA <=> ADP + Orthophosphate + Succinyl-CoA (R00405, EC 6.2.1.5). Catalysed by succinyl-CoA synthetase alpha subunit: sucD (SNOUR_17185); succinyl-CoA synthetase beta subunit: sucC (SNOUR_17190).
(8) Succinyl-CoA <=> 2-Oxoglutarate. 2 Reduced ferredoxin + Succinyl-CoA + CO2 + 2 H+ <=> 2 Oxidized ferredoxin + 2-Oxoglutarate + CoA (R01197, EC 1.2.7.11, 1.2.7.3). Catalysed by 2-oxoglutarate/2-oxoacid ferredoxin oxidoreductase subunit alpha: korA; 2-oxoglutarate/2-oxoacid ferredoxin oxidoreductase subunit beta: korB.
(9) 2-Oxoglutarate <=> Isocitrate. Isocitrate + NADP+ <=> 2-Oxoglutarate + CO2 + NADPH + H+ (R00267, EC 1.1.1.42). Catalysed by isocitrate dehydrogenase: SNOUR_17135, SNOUR_33110.
(10) Isocitrate <=> cis-Aconitate. Isocitrate <=> cis-Aconitate + H2O (R01900, EC 4.2.1.3). Catalysed by aconitate hydratase A / 2-methylisocitrate dehydratase: acnA (SNOUR_12030).
(11) cis-Aconitate <=> Citrate. Citrate <=> cis-Aconitate + H2O (R01325, EC 4.2.1.3). Catalysed by aconitate hydratase A / 2-methylisocitrate dehydratase: acnA.
(12) Citrate <=> (3S)-Citryl-CoA. Reaction R01322. No gene is listed for this step.
(13) (3S)-Citryl-CoA <=> Oxaloacetate + Acetyl-CoA. Reaction R00354. No gene is listed for this step.

Reaction sequence 7 (genes listed for only part of it):
(1) CO2 + D-Ribulose 1,5-bisphosphate <=> 3-Phospho-D-glycerate. Reaction R00024. No gene is listed for this step.
(2) 3-Phospho-D-glycerate <=> 3-Phospho-D-glyceroyl phosphate. ATP + 3-Phospho-D-glycerate <=> ADP + 3-Phospho-D-glyceroyl phosphate (R01512, EC 2.7.2.3). Catalysed by phosphoglycerate kinase: pgk (SNOUR_30655).
(3) 3-Phospho-D-glyceroyl phosphate <=> D-Glyceraldehyde 3-phosphate. D-Glyceraldehyde 3-phosphate + Orthophosphate + NAD+ <=> 3-Phospho-D-glyceroyl phosphate + NADH + H+ (R01061, EC 1.2.1.12). Catalysed by glyceraldehyde 3-phosphate dehydrogenase (phosphorylating): gap (SNOUR_30650), SNOUR_35775.
(4) D-Glyceraldehyde 3-phosphate <=> Glycerone phosphate (R01015, EC 5.3.1.1). Catalysed by triosephosphate isomerase (TIM): tpiA (SNOUR_30660).
(5) D-Glyceraldehyde 3-phosphate + Glycerone phosphate <=> D-Fructose 1,6-bisphosphate. D-Fructose 1,6-bisphosphate <=> Glycerone phosphate + D-Glyceraldehyde 3-phosphate (R01068, EC 4.1.2.13). Catalysed by fructose-bisphosphate aldolase, class II: SNOUR_09120, fba (SNOUR_22110).
(6) D-Fructose 1,6-bisphosphate <=> D-Fructose 6-phosphate. D-Fructose 1,6-bisphosphate + H2O <=> D-Fructose 6-phosphate + Orthophosphate (R00762, EC 3.1.3.11). Catalysed by fructose-1,6-bisphosphatase II: glpX (SNOUR_16095).
(7) D-Fructose 6-phosphate + D-Glyceraldehyde 3-phosphate <=> D-Erythrose 4-phosphate + D-Xylulose 5-phosphate. Reaction R01067 (fas2, tkt1, tkt2), as in step 8 of reaction sequence 1.
(8) D-Erythrose 4-phosphate + Glycerone phosphate <=> Sedoheptulose 1,7-bisphosphate. Sedoheptulose 1,7-bisphosphate <=> Glycerone phosphate + D-Erythrose 4-phosphate (R01829, EC 4.1.2.13). Catalysed by fructose-bisphosphate aldolase, class II: SNOUR_09120, fba.
(9) From the product of step 7: D-Erythrose 4-phosphate + D-Fructose 6-phosphate <=> Sedoheptulose 7-phosphate + D-Glyceraldehyde 3-phosphate. Reaction R08575 (tal2), as in step 7 of reaction sequence 1.
(10) From the product of step 8: Sedoheptulose 1,7-bisphosphate <=> Sedoheptulose 7-phosphate. Reaction R01845. No gene is listed for this step.
(11) Sedoheptulose 7-phosphate + D-Glyceraldehyde 3-phosphate <=> D-Ribose 5-phosphate + D-Xylulose 5-phosphate. Reaction R01641 (fas2, tkt1, tkt2), as in step 6 of reaction sequence 1.
(12) D-Ribose 5-phosphate <=> D-Ribulose 5-phosphate. Reaction R01056 (rpiB), as in step 5 of reaction sequence 1.
(13) From the product of step 11: D-Xylulose 5-phosphate <=> D-Ribulose 5-phosphate. Reaction R01529 (rpe), as in step 4 of reaction sequence 1.
(14) D-Ribulose 5-phosphate <=> D-Ribulose 1,5-bisphosphate. Reaction R01523. No gene is listed for this step.

Reaction sequence 8 (genes listed for only part of it):
(1) L-Lysine <=> 5-Aminopentanamide. L-Lysine + Oxygen <=> 5-Aminopentanamide + CO2 + H2O (R00449, EC 1.13.12.2). Catalysed by lysine 2-monooxygenase: SNOUR_33165.
(2) 5-Aminopentanamide <=> 5-Aminopentanoate. 5-Aminopentanamide + H2O <=> 5-Aminopentanoate + Ammonia (R02273, EC 3.5.1.30). Catalysed by 5-aminopentanamidase: SNOUR_33160.
(3) 5-Aminopentanoate <=> 5-Oxopentanoate. 5-Aminopentanoate + 2-Oxoglutarate <=> 5-Oxopentanoate + L-Glutamate (R02274, EC 2.6.1.48). Catalysed by 4-aminobutyrate aminotransferase / (S)-3-amino-2-methylpropionate transaminase / 5-aminovalerate transaminase: gabT (SNOUR_13385).
(4) 5-Oxopentanoate <=> Glutarate. 5-Oxopentanoate + NAD+ + H2O <=> Glutarate + NADH + H+ (R02401, EC 1.2.1.20). Catalysed by succinate-semialdehyde dehydrogenase / glutarate-semialdehyde dehydrogenase: gabD1 (SNOUR_08645), gabD2 (SNOUR_17530).
(5) Glutarate + 2-Oxoglutarate <=> (S)-2-Hydroxyglutarate + Succinate. Reaction R12216. No gene is listed for this step.
(6) (S)-2-Hydroxyglutarate <=> 2-Oxoglutarate. (S)-2-Hydroxyglutarate + Quinone <=> 2-Oxoglutarate + Hydroquinone (R12217, EC 1.1.5.13). Catalysed by (S)-2-hydroxyglutarate dehydrogenase: lhgO (SNOUR_22405).
(7) From the product of step 4: Glutarate <=> Glutaryl-CoA. Reaction R13035. No gene is listed for this step.
(8) Glutaryl-CoA <=> Crotonoyl-CoA. Glutaryl-CoA + Electron-transferring flavoprotein <=> Crotonoyl-CoA + Reduced electron-transferring flavoprotein + CO2 (R02488, EC 1.3.8.6). Catalysed by glutaryl-CoA dehydrogenase: SNOUR_31570.
(9) Crotonoyl-CoA <=> (S)-3-Hydroxybutanoyl-CoA. (S)-3-Hydroxybutanoyl-CoA <=> Crotonoyl-CoA + H2O (R03026, EC 4.2.1.17). Catalysed by enoyl-CoA hydratase: SNOUR_09735, SNOUR_14405; 3-hydroxyacyl-CoA dehydrogenase / enoyl-CoA hydratase / 3-hydroxybutyryl-CoA epimerase: SNOUR_09060.
(10) (S)-3-Hydroxybutanoyl-CoA <=> Acetoacetyl-CoA. (S)-3-Hydroxybutanoyl-CoA + NAD+ <=> Acetoacetyl-CoA + NADH + H+ (R01975, EC 1.1.1.35). Catalysed by 3-hydroxyacyl-CoA dehydrogenase / enoyl-CoA hydratase / 3-hydroxybutyryl-CoA epimerase: SNOUR_09060.
(11) Acetoacetyl-CoA <=> Acetyl-CoA. 2 Acetyl-CoA <=> CoA + Acetoacetyl-CoA (R00238, EC 2.3.1.16, 2.3.1.9). Catalysed by acetyl-CoA C-acetyltransferase: SNOUR_09065, SNOUR_14640, SNOUR_24970, SNOUR_34140; acetyl-CoA acyltransferase: SNOUR_05125, SNOUR_11955, SNOUR_28620, scp2 (SNOUR_28745).

Reaction sequence 9 (genes listed for only part of it):
(1) Phenylacetic acid <=> Phenylacetyl-CoA. ATP + Phenylacetic acid + CoA <=> AMP + Diphosphate + Phenylacetyl-CoA (R02539, EC 6.2.1.30). Catalysed by phenylacetate-CoA ligase: paaK (SNOUR_34105).
(2) Phenylacetyl-CoA <=> 2-(1,2-Epoxy-1,2-dihydrophenyl)acetyl-CoA. Phenylacetyl-CoA + Oxygen + NADPH + H+ <=> 2-(1,2-Epoxy-1,2-dihydrophenyl)acetyl-CoA + H2O + NADP+ (R09838, EC 1.14.13.149). Catalysed by ring-1,2-phenylacetyl-CoA epoxidase subunit PaaA: paaA (SNOUR_21465); ring-1,2-phenylacetyl-CoA epoxidase subunit PaaB: SNOUR_21460; ring-1,2-phenylacetyl-CoA epoxidase subunit PaaC: SNOUR_21455; ring-1,2-phenylacetyl-CoA epoxidase subunit PaaD: SNOUR_21450; ring-1,2-phenylacetyl-CoA epoxidase subunit PaaE: paaE (SNOUR_21445).
(3) 2-(1,2-Epoxy-1,2-dihydrophenyl)acetyl-CoA <=> 2-Oxepin-2(3H)-ylideneacetyl-CoA (R09837, EC 5.3.3.18). Catalysed by 2-(1,2-epoxy-1,2-dihydrophenyl)acetyl-CoA isomerase: SNOUR_15765, SNOUR_23645.
(4) 2-Oxepin-2(3H)-ylideneacetyl-CoA <=> 3-Oxo-5,6-dehydrosuberyl-CoA semialdehyde. Reaction R09836. No gene is listed for this step.
(5) 3-Oxo-5,6-dehydrosuberyl-CoA semialdehyde <=> 3-Oxo-5,6-dehydrosuberyl-CoA. Reaction R09820. No gene is listed for this step.
(6) 3-Oxo-5,6-dehydrosuberyl-CoA <=> 5-Carboxy-2-pentenoyl-CoA. 3-Oxo-5,6-dehydrosuberyl-CoA + CoA <=> 5-Carboxy-2-pentenoyl-CoA + Acetyl-CoA (R09839, EC 2.3.1.223). Catalysed by 2-(1,2-epoxy-1,2-dihydrophenyl)acetyl-CoA isomerase: SNOUR_15765, SNOUR_23645.
(7) 5-Carboxy-2-pentenoyl-CoA <=> (3S)-3-Hydroxyadipyl-CoA. 5-Carboxy-2-pentenoyl-CoA + H2O <=> (3S)-3-Hydroxyadipyl-CoA (R06942, EC 4.2.1.17). Catalysed by enoyl-CoA hydratase: SNOUR_09735, SNOUR_14405; 3-hydroxyacyl-CoA dehydrogenase / enoyl-CoA hydratase / 3-hydroxybutyryl-CoA epimerase: SNOUR_09060.
(8) (3S)-3-Hydroxyadipyl-CoA <=> 3-Oxoadipyl-CoA. (3S)-3-Hydroxyadipyl-CoA + NAD+ <=> 3-Oxoadipyl-CoA + NADH + H+ (R06941, EC 1.1.1.157, 1.1.1.35). Catalysed by 3-hydroxybutyryl-CoA dehydrogenase: SNOUR_10710, hbd (SNOUR_14710), SNOUR_21500, fadB2 (SNOUR_32485), SNOUR_36455, SNOUR_40030; 3-hydroxyacyl-CoA dehydrogenase / enoyl-CoA hydratase / 3-hydroxybutyryl-CoA epimerase: SNOUR_09060.
(9) 3-Oxoadipyl-CoA <=> Succinyl-CoA. Succinyl-CoA + Acetyl-CoA <=> CoA + 3-Oxoadipyl-CoA (R00829, EC 2.3.1.16). Catalysed by acetyl-CoA acyltransferase: SNOUR_05125, SNOUR_11955, SNOUR_28620, scp2.

Reaction sequence 10 (genes listed for only part of it):
(1) Glycine <=> L-Serine. 5,10-Methylenetetrahydrofolate + Glycine + H2O <=> Tetrahydrofolate + L-Serine (R00945, EC 2.1.2.1). Catalysed by glycine hydroxymethyltransferase: SNOUR_14315, SNOUR_14790, SNOUR_17020, SNOUR_40705.
(2) L-Serine <=> Hydroxypyruvate. Reaction R00588. No gene is listed for this step.
(3) Hydroxypyruvate <=> D-Glycerate. Reaction R01388. No gene is listed for this step.
(4) D-Glycerate <=> 2-Phospho-D-glycerate. D-Glycerate + ATP <=> 2-Phospho-D-glycerate + ADP (R08572, EC 2.7.1.165). Catalysed by glycerate 2-kinase: SNOUR_10760.
(5) 2-Phospho-D-glycerate <=> Phosphoenolpyruvate. 2-Phospho-D-glycerate <=> Phosphoenolpyruvate + H2O (R00658, EC 4.2.1.11). Catalysed by enolase 1/2/3: eno1 (SNOUR_24895).
(6) Phosphoenolpyruvate <=> Oxaloacetate. Reaction R00345 (ppc), as in step 1 of reaction sequence 5.
(7) Oxaloacetate <=> (S)-Malate. Reaction R00342 (mdh), as in step 2 of reaction sequence 5.
(8) (S)-Malate <=> L-Malyl-CoA. Reaction R01256. No gene is listed for this step.
(9) L-Malyl-CoA <=> Glyoxylate. L-Malyl-CoA <=> Acetyl-CoA + Glyoxylate (R00473, EC 4.1.3.24). Catalysed by malyl-CoA/(S)-citramalyl-CoA lyase: SNOUR_21930.
(10) Glyoxylate <=> Glycine. Reaction R00588. No gene is listed for this step.

Reaction sequence 11:
(1) 5-Amino-6-(1-D-ribitylamino)uracil <=> 5-Amino-5-(4-hydroxybenzyl)-6-(D-ribitylimino)-5,6-dihydrouracil. 5-Amino-6-(1-D-ribitylamino)uracil + L-Tyrosine + S-Adenosyl-L-methionine <=> 5-Amino-5-(4-hydroxybenzyl)-6-(D-ribitylimino)-5,6-dihydrouracil + Iminoglycine + L-Methionine + 5'-Deoxyadenosine (R12161, EC 2.5.1.147). Catalysed by FO synthase: fbiC (SNOUR_23810).
(2) 5-Amino-5-(4-hydroxybenzyl)-6-(D-ribitylimino)-5,6-dihydrouracil <=> 7,8-Didemethyl-8-hydroxy-5-deazariboflavin. 5-Amino-5-(4-hydroxybenzyl)-6-(D-ribitylimino)-5,6-dihydrouracil + S-Adenosyl-L-methionine <=> 7,8-Didemethyl-8-hydroxy-5-deazariboflavin + Ammonia + L-Methionine + 5'-Deoxyadenosine (R12162, EC 4.3.1.32). Catalysed by FO synthase: fbiC.
(3) New starting compound: (2S)-2-Phospholactate <=> (2S)-Lactyl-2-diphospho-5'-guanosine. (2S)-2-Phospholactate + GTP <=> (2S)-Lactyl-2-diphospho-5'-guanosine + Diphosphate (R09397, EC 2.7.7.68). Catalysed by 2-phospho-L-lactate/phosphoenolpyruvate guanylyltransferase: SNOUR_13820.
(4) (2S)-Lactyl-2-diphospho-5'-guanosine + 7,8-Didemethyl-8-hydroxy-5-deazariboflavin <=> Coenzyme F420-0. 7,8-Didemethyl-8-hydroxy-5-deazariboflavin + (2S)-Lactyl-2-diphospho-5'-guanosine <=> Coenzyme F420-0 + GMP (R09398, EC 2.7.8.28). Catalysed by LPPG:FO 2-phospho-L-lactate transferase: cofD (SNOUR_25330).
(5) Coenzyme F420-0 <=> Coenzyme F420-1. Coenzyme F420-0 + GTP + L-Glutamate <=> Coenzyme F420-1 + GDP + Orthophosphate (R09399, EC 6.3.2.31). Catalysed by dehydro coenzyme F420 reductase / coenzyme F420-0:L-glutamate ligase / coenzyme F420-1:gamma-L-glutamate ligase: SNOUR_25325.
(6) Coenzyme F420-1 <=> Coenzyme F420. Coenzyme F420-1 + GTP + L-Glutamate <=> Coenzyme F420 + GDP + Orthophosphate (R09400, EC 6.3.2.34). Catalysed by dehydro coenzyme F420 reductase / coenzyme F420-0:L-glutamate ligase / coenzyme F420-1:gamma-L-glutamate ligase: SNOUR_25325.

Reaction sequence 12 (genes listed for only part of it):
(1) p-Xylene <=> 4-Methylbenzyl alcohol. Reaction R05288. No gene is listed for this step.
(2) 4-Methylbenzyl alcohol <=> p-Tolualdehyde. 4-Methylbenzyl alcohol + NAD+ <=> p-Tolualdehyde + NADH + H+ (R05282, EC 1.1.1.90). Catalysed by aryl-alcohol dehydrogenase: geoA (SNOUR_39080).
(3) p-Tolualdehyde <=> Toluate. p-Tolualdehyde + NADP+ + H2O <=> Toluate + NADPH + H+ (R05289, EC 1.2.1.28). Catalysed by benzaldehyde dehydrogenase (NAD): SNOUR_11925.
(4) New starting compound: o-Xylene <=> 2-Methylbenzyl alcohol. Reaction R05442. No gene is listed for this step.
(5) 2-Methylbenzyl alcohol <=> 2-Methylbenzaldehyde. 2-Methylbenzyl alcohol + NAD+ <=> 2-Methylbenzaldehyde + NADH + H+ (R05348, EC 1.1.1.90). Catalysed by aryl-alcohol dehydrogenase: geoA.
(6) 2-Methylbenzaldehyde <=> o-Toluate. 2-Methylbenzaldehyde + NADP+ + H2O <=> o-Toluate + NADPH + H+ (R05663, EC 1.2.1.28). Catalysed by benzaldehyde dehydrogenase (NAD): SNOUR_11925.
(7) New starting compound: m-Xylene <=> 3-Methylbenzyl alcohol. Reaction R05443. No gene is listed for this step.
(8) 3-Methylbenzyl alcohol <=> 3-Methylbenzaldehyde. 3-Methylbenzyl alcohol + NAD+ <=> 3-Methylbenzaldehyde + NADH + H+ (R05347, EC 1.1.1.90). Catalysed by aryl-alcohol dehydrogenase: geoA.
(9) 3-Methylbenzaldehyde <=> m-Methylbenzoate. 3-Methylbenzaldehyde + NADP+ + H2O <=> m-Methylbenzoate + NADPH + H+ (R05664, EC 1.2.1.28). Catalysed by benzaldehyde dehydrogenase (NAD): SNOUR_11925.

Reaction sequence 13 (genes listed for only part of it):
(1) Nicotinate <=> 6-Hydroxynicotinate. Reaction R09473. No gene is listed for this step.
(2) 6-Hydroxynicotinate <=> 2,5-Dihydroxypyridine. Reaction R08764. No gene is listed for this step.
(3) 2,5-Dihydroxypyridine <=> N-Formylmaleamic acid. 2,5-Dihydroxypyridine + Oxygen <=> N-Formylmaleamic acid (R09125, EC 1.13.11.9). Catalysed by 2,5-dihydroxypyridine 5,6-dioxygenase: SNOUR_35470.
(4) N-Formylmaleamic acid <=> Maleamate. N-Formylmaleamic acid + H2O <=> Maleamate + Formate (R09126, EC 3.5.1.106). Catalysed by N-formylmaleamate deformylase: SNOUR_35435.
(5) Maleamate <=> Maleic acid. Maleic acid + Ammonia <=> Maleamate + H2O (R03540, EC 3.5.1.107). Catalysed by maleamate amidohydrolase: SNOUR_35440.
(6) Maleic acid <=> Fumarate (R01087, EC 5.2.1.1). Catalysed by maleate isomerase: SNOUR_26265.

Reaction sequence 14 (genes listed for only part of it):
(1) D-Gluconic acid <=> 2-Dehydro-3-deoxy-D-gluconate. Reaction R01538. No gene is listed for this step.
(2) 2-Dehydro-3-deoxy-D-gluconate <=> 2-Dehydro-3-deoxy-6-phospho-D-gluconate. ATP + 2-Dehydro-3-deoxy-D-gluconate <=> ADP + 2-Dehydro-3-deoxy-6-phospho-D-gluconate (R01541, EC 2.7.1.45). Catalysed by 2-dehydro-3-deoxygluconokinase: kdgK (SNOUR_16365), SNOUR_28415.
(3) 2-Dehydro-3-deoxy-6-phospho-D-gluconate <=> D-Glyceraldehyde 3-phosphate + Pyruvate (R05605, EC 4.1.2.14). Catalysed by 2-dehydro-3-deoxyphosphogluconate aldolase / (4S)-4-hydroxy-2-oxoglutarate aldolase: SNOUR_11035, SNOUR_28815.
(4) D-Glyceraldehyde 3-phosphate <=> 3-Phospho-D-glyceroyl phosphate. Reaction R01061 (gap, SNOUR_35775), as in step 3 of reaction sequence 7.
(5) 3-Phospho-D-glyceroyl phosphate <=> 3-Phospho-D-glycerate. Reaction R01512 (pgk), as in step 2 of reaction sequence 7.

Reaction sequence 15:
(1) Nitrate <=> Nitrite. Nitrite + Acceptor + H2O <=> Nitrate + Reduced acceptor (R00798, EC 1.7.99.-). Catalysed by assimilatory nitrate reductase electron transfer subunit: SNOUR_27885; assimilatory nitrate reductase catalytic subunit: SNOUR_28000.
(2) Nitrite <=> Ammonia. Ammonia + 3 NAD+ + 2 H2O <=> Nitrite + 3 NADH + 3 H+ (R00787, EC 1.7.1.15). Catalysed by nitrite reductase (NADH) large subunit: nasB (SNOUR_27880); nitrite reductase (NADH) small subunit: SNOUR_27875.

Reaction sequence 16 (genes listed for only part of it):
(1) Toluene <=> Benzyl alcohol. Reaction R02550. No gene is listed for this step.
(2) Benzyl alcohol <=> Benzaldehyde. Benzyl alcohol + NAD+ <=> Benzaldehyde + NADH + H+ (R01763, EC 1.1.1.90). Catalysed by aryl-alcohol dehydrogenase: geoA.
(3) Benzaldehyde <=> Benzoate. Benzaldehyde + NAD+ + H2O <=> Benzoate + NADH + H+ (R01419, EC 1.2.1.28). Catalysed by benzaldehyde dehydrogenase (NAD): SNOUR_11925.

Further reactions:
Acetyl-CoA <=> Malonyl-CoA. ATP + Acetyl-CoA + HCO3- <=> ADP + Orthophosphate + Malonyl-CoA (R00742, EC 6.4.1.2). Catalysed by acetyl-CoA/propionyl-CoA/long-chain acyl-CoA carboxylase, biotin carboxylase, biotin carboxyl carrier protein: bccA (SNOUR_16660).
3-Hydroxypropionyl-CoA <=> Propenoyl-CoA. 3-Hydroxypropionyl-CoA <=> Propenoyl-CoA + H2O (R03045, EC 4.2.1.17). Catalysed by enoyl-CoA hydratase: SNOUR_09735, SNOUR_14405; 3-hydroxyacyl-CoA dehydrogenase / enoyl-CoA hydratase / 3-hydroxybutyryl-CoA epimerase: SNOUR_09060.
Propanoyl-CoA <=> (S)-Methylmalonyl-CoA. ATP + Propanoyl-CoA + HCO3- <=> ADP + Orthophosphate + (S)-Methylmalonyl-CoA (R01859, EC 6.4.1.3). Catalysed by acetyl-CoA/propionyl-CoA/long-chain acyl-CoA carboxylase, biotin carboxylase, biotin carboxyl carrier protein: bccA; propionyl-CoA/long-chain acyl-CoA carboxylase carboxyl transferase subunit: SNOUR_16620; acyl-CoA carboxylase epsilon subunit: SNOUR_16625.
(S)-Methylmalonyl-CoA <=> (R)-Methylmalonyl-CoA. (R)-Methylmalonyl-CoA <=> (S)-Methylmalonyl-CoA (R02765, EC 5.1.99.1). Catalysed by methylmalonyl-CoA/ethylmalonyl-CoA epimerase: SNOUR_14645.
(R)-Methylmalonyl-CoA <=> Succinyl-CoA (R00833, EC 5.4.99.2). Catalysed by methylmalonyl-CoA mutase: mutA (SNOUR_09215), mutB (SNOUR_09220); methylmalonyl-CoA mutase, N-terminal domain: scpA (SNOUR_16920).
Propanoyl-CoA <=> L-erythro-3-Methylmalyl-CoA. Propanoyl-CoA + Glyoxylate <=> L-erythro-3-Methylmalyl-CoA (R00934, EC 4.1.3.24). Catalysed by malyl-CoA/(S)-citramalyl-CoA lyase: SNOUR_21930.
(3S)-Citramalyl-CoA <=> Acetyl-CoA + Pyruvate (R00237, EC 4.1.3.25). Catalysed by malyl-CoA/(S)-citramalyl-CoA lyase: SNOUR_21930.
(2S)-Ethylmalonyl-CoA <=> (2R)-Ethylmalonyl-CoA (R09979, EC 5.1.99.1). Catalysed by methylmalonyl-CoA/ethylmalonyl-CoA epimerase: SNOUR_14645.
(2R)-Ethylmalonyl-CoA <=> (2S)-Methylsuccinyl-CoA (R09292, EC 5.4.99.63). Catalysed by ethylmalonyl-CoA mutase: meaA (SNOUR_10730).

Name of this pathway: Microbial metabolism in diverse environments - Streptomyces noursei ATCC 11455
KEGG pathway snr01120
Class: Pathway map
